One subsystem of iMM904SL (BioSystemsUM/MEWpy), a genome-scale metabolic model of Saccharomyces cerevisiae S288C: 33 reactions and 22 genes.
The model file names no subsystems; reactions are grouped by the subsystem or pathway that their identifiers have in BiGG, VMH, KEGG or MetaCyc, so a group may be only a fragment of its pathway.

1. Lanosterol ester hydrolase  yeast specific  extracellular
   0.01 lanosterol ester yeast specific + H2O -> 0.01 hexacosanoate n C260 + 0.655 Hexadecenoate n C161 + 0.27 octadecenoate n C181 + 0.03 octadecanoate n C180 + 0.02 Hexadecanoate n C160 + 0.015 tetradecanoate n C140 + 0.01 Lanosterol + H  (extracellular)
   Genes: YEH2

2. Zymosterol ester hydrolase  yeast specific  extracellular
   0.01 zymosterol ester yeast specific + H2O -> 0.01 hexacosanoate n C260 + 0.655 Hexadecenoate n C161 + 0.27 octadecenoate n C181 + 0.03 octadecanoate n C180 + 0.02 Hexadecanoate n C160 + 0.015 tetradecanoate n C140 + 0.01 zymosterol + H  (extracellular)
   Genes: YEH2

3. Squalene synthase, EC 2.5.1.21
   Nicotinamide adenine dinucleotide phosphate reduced + H + 2 Farnesyl diphosphate -> 2 Diphosphate + NADP+ + Squalene  (cytoplasm)
   Genes: ERG9

4. Fecosterol ester hydrolase  yeast specific  extracellular
   0.01 fecosterol ester yeast specific + H2O -> 0.01 hexacosanoate n C260 + 0.655 Hexadecenoate n C161 + 0.27 octadecenoate n C181 + 0.03 octadecanoate n C180 + 0.02 Hexadecanoate n C160 + 0.015 tetradecanoate n C140 + 0.01 fecosterol + H  (extracellular)
   Genes: YEH2

5. Ergosterol ester hydrolase  yeast specific  extracellular
   0.01 ergosterol ester yeast specific + H2O -> 0.01 hexacosanoate n C260 + 0.655 Hexadecenoate n C161 + 0.27 octadecenoate n C181 + 0.03 octadecanoate n C180 + 0.02 Hexadecanoate n C160 + 0.015 tetradecanoate n C140 + 0.01 Ergosterol + H  (extracellular)
   Genes: YEH2

6. Lanosterol synthase, EC 5.4.99.7
   S Squalene 2 3 epoxide -> Lanosterol  (cytoplasm)
   Genes: ERG7

7. Acyl CoAlanosterol acyltransferase  yeast specific
   0.02 Palmitoyl CoA n C160CoA + 0.015 Tetradecanoyl CoA n C140CoA + 0.01 Hexacosanoyl CoA n C260CoA + 0.01 Lanosterol + 0.27 Octadecenoyl CoA n C181CoA + 0.03 Stearoyl CoA n C180CoA + 0.655 Hexadecenoyl CoA n C161CoA -> 0.01 lanosterol ester yeast specific + CoA  (cytoplasm)
   Genes: ARE1

8. Lanosterol ester hydrolase  yeast specific
   0.01 lanosterol ester yeast specific + H2O -> 0.27 octadecenoate n C181 + 0.03 octadecanoate n C180 + 0.015 tetradecanoate n C140 + 0.01 hexacosanoate n C260 + 0.655 Hexadecenoate n C161 + 0.01 Lanosterol + 0.02 Hexadecanoate n C160 + H  (cytoplasm)
   Genes: TGL1 or YEH1

9. Cytochrome P450 lanosterol 14 alpha demethylase  NAD, EC 1.14.14.1
   3 Nicotinamide adenine dinucleotide reduced + 3 O2 + Lanosterol + 2 H -> 4 4 dimethylcholesta 8 14 24 trienol + 4 H2O + Formate + 3 NAD+  (cytoplasm)
   Genes: ((CYB5 and ERG11) and MCR1) or ((CBR1 and CYB5) and ERG11)

10. C 14 sterol reductase
   4 4 dimethylcholesta 8 14 24 trienol + Nicotinamide adenine dinucleotide phosphate reduced + H -> 4 4 dimethylzymosterol + NADP+  (cytoplasm)
   Genes: ERG24

11. C 4 sterol methyl oxidase  4 4 dimethylzymosterol
   3 Nicotinamide adenine dinucleotide phosphate reduced + 3 O2 + 4 4 dimethylzymosterol + 3 H -> 4 H2O + 3 NADP+ + 4 Methylzymosterol intermediate 1  (cytoplasm)
   Genes: ERG25

12. C 3 sterol dehydrogenase  4 methylzymosterol, EC 5.3.3.1
   NAD+ + 4 Methylzymosterol intermediate 1 -> Nicotinamide adenine dinucleotide reduced + CO2 + H + 4 Methylzymosterol intermediate 2  (cytoplasm)
   Genes: ERG26

13. C 3 sterol keto reductase  4 methylzymosterol, EC 1.1.1.270
   Nicotinamide adenine dinucleotide phosphate reduced + H + 4 Methylzymosterol intermediate 2 -> NADP+ + 4 methylzymosterol  (cytoplasm)
   Genes: ERG27

14. C 4 sterol methyl oxidase  4 methylzymosterol
   3 Nicotinamide adenine dinucleotide phosphate reduced + 3 O2 + 4 methylzymosterol + 3 H -> 4 H2O + 3 NADP+ + zymosterol intermediate 1  (cytoplasm)
   Genes: ERG25

15. C 3 sterol dehydrogenase  zymosterol, EC 5.3.3.1
   NAD+ + zymosterol intermediate 1 -> Nicotinamide adenine dinucleotide reduced + zymosterol intermediate 2 + CO2 + H  (cytoplasm)
   Genes: ERG26

16. C 3 sterol keto reductase  zymosterol
   zymosterol intermediate 2 + Nicotinamide adenine dinucleotide phosphate reduced + H -> NADP+ + zymosterol  (cytoplasm)
   Genes: ERG27

17. S adenosyl methionine delta 24 sterol c methyltransferase, EC 2.1.1.41
   S Adenosyl L methionine + zymosterol -> S Adenosyl L homocysteine + H + fecosterol  (cytoplasm)
   Genes: ERG6

18. Acyl CoAfecosterol acyltransferase  yeast specific
   0.02 Palmitoyl CoA n C160CoA + 0.015 Tetradecanoyl CoA n C140CoA + 0.01 Hexacosanoyl CoA n C260CoA + 0.27 Octadecenoyl CoA n C181CoA + 0.03 Stearoyl CoA n C180CoA + 0.655 Hexadecenoyl CoA n C161CoA + 0.01 fecosterol -> 0.01 fecosterol ester yeast specific + CoA  (cytoplasm)
   Genes: ARE1

19. Fecosterol ester hydrolase  yeast specific
   H2O + 0.01 fecosterol ester yeast specific -> 0.27 octadecenoate n C181 + 0.03 octadecanoate n C180 + 0.015 tetradecanoate n C140 + 0.01 hexacosanoate n C260 + 0.655 Hexadecenoate n C161 + 0.02 Hexadecanoate n C160 + H + 0.01 fecosterol  (cytoplasm)
   Genes: TGL1 or YEH1

20. C 8 sterol isomerase
   fecosterol -> episterol  (cytoplasm)
   Genes: ERG2

21. C 5 sterol desaturase
   episterol + Nicotinamide adenine dinucleotide phosphate reduced + O2 + H -> 2 H2O + NADP+ + ergosta 5 7 24 28 trienol  (cytoplasm)
   Genes: ERG3

22. C 22 sterol desaturase  NAD
   Nicotinamide adenine dinucleotide reduced + O2 + H + ergosta 5 7 24 28 trienol -> 2 H2O + Ergosta 5 7 22 24 28 tetraen 3beta ol + NAD+  (cytoplasm)
   Genes: ((CBR1 and CYB5) and ERG5) or ((CYB5 and ERG5) and MCR1)

23. C 22 sterol desaturase  NADP
   Nicotinamide adenine dinucleotide phosphate reduced + O2 + H + ergosta 5 7 24 28 trienol -> 2 H2O + NADP+ + Ergosta 5 7 22 24 28 tetraen 3beta ol  (cytoplasm)
   Genes: ERG5 and NCP1

24. Acyl CoAepisterol acyltransferase  yeast specific
   0.01 episterol + 0.02 Palmitoyl CoA n C160CoA + 0.015 Tetradecanoyl CoA n C140CoA + 0.01 Hexacosanoyl CoA n C260CoA + 0.27 Octadecenoyl CoA n C181CoA + 0.03 Stearoyl CoA n C180CoA + 0.655 Hexadecenoyl CoA n C161CoA -> 0.01 episterol ester yeast specific + CoA  (cytoplasm)
   Genes: ARE1

25. Episterol ester hydrolase  yeast specific
   0.01 episterol ester yeast specific + H2O -> 0.27 octadecenoate n C181 + 0.03 octadecanoate n C180 + 0.015 tetradecanoate n C140 + 0.01 episterol + 0.01 hexacosanoate n C260 + 0.655 Hexadecenoate n C161 + 0.02 Hexadecanoate n C160 + H  (cytoplasm)
   Genes: YEH1 or TGL1

26. Acyl CoAzymosterol acyltransferase  yeast specific
   0.02 Palmitoyl CoA n C160CoA + 0.015 Tetradecanoyl CoA n C140CoA + 0.01 Hexacosanoyl CoA n C260CoA + 0.01 zymosterol + 0.27 Octadecenoyl CoA n C181CoA + 0.03 Stearoyl CoA n C180CoA + 0.655 Hexadecenoyl CoA n C161CoA -> 0.01 zymosterol ester yeast specific + CoA  (cytoplasm)
   Genes: ARE1

27. Zymosterol ester hydrolase  yeast specific
   0.01 zymosterol ester yeast specific + H2O -> 0.27 octadecenoate n C181 + 0.03 octadecanoate n C180 + 0.015 tetradecanoate n C140 + 0.01 hexacosanoate n C260 + 0.655 Hexadecenoate n C161 + 0.02 Hexadecanoate n C160 + 0.01 zymosterol + H  (cytoplasm)
   Genes: TGL1 or YEH1

28. Cholestenol delta isomerase  lumped reaction, EC 5.3.3.5
   O2 + S Adenosyl L methionine + zymosterol -> 2 H2O + S Adenosyl L homocysteine + Ergosta 5 7 22 24 28 tetraen 3beta ol + H  (cytoplasm)

29. Episterol ester hydrolase  yeast specific  extracellular
   0.01 episterol ester yeast specific + H2O -> 0.01 hexacosanoate n C260 + 0.01 episterol + 0.655 Hexadecenoate n C161 + 0.27 octadecenoate n C181 + 0.03 octadecanoate n C180 + 0.02 Hexadecanoate n C160 + 0.015 tetradecanoate n C140 + H  (extracellular)
   Genes: YEH2

30. Squalene epoxidase  endoplasmic reticular  NAD, EC 1.14.99.7
   Nicotinamide adenine dinucleotide reduced + O2 + Squalene + H -> H2O + S Squalene 2 3 epoxide + NAD+  (endoplasmic Reticulum)
   Genes: ((CBR1 and CYB5) and ERG1) or ((CYB5 and ERG1) and MCR1)

31. Ergosterol ester hydrolase  yeast specific
   0.01 ergosterol ester yeast specific + H2O -> 0.01 Ergosterol + 0.27 octadecenoate n C181 + 0.03 octadecanoate n C180 + 0.015 tetradecanoate n C140 + 0.01 hexacosanoate n C260 + 0.655 Hexadecenoate n C161 + 0.02 Hexadecanoate n C160 + H  (cytoplasm)
   Genes: TGL1 or YEH1

32. UDP glucoseergosterol glucosyltransferase, EC 2.4.1.173
   Ergosterol + UDPglucose -> UDP + ergosterol 3 beta D glucoside + H  (cytoplasm)
   Genes: ATG26

33. Acyl CoAergosterol acyltransferase  yeast specific
   0.01 Ergosterol + 0.02 Palmitoyl CoA n C160CoA + 0.015 Tetradecanoyl CoA n C140CoA + 0.01 Hexacosanoyl CoA n C260CoA + 0.27 Octadecenoyl CoA n C181CoA + 0.03 Stearoyl CoA n C180CoA + 0.655 Hexadecenoyl CoA n C161CoA -> 0.01 ergosterol ester yeast specific + CoA  (cytoplasm)
   Genes: ARE1 or ARE2

Subsystem: Sterol Metabolism